Exchange/demand reactions in Homo sapiens (part 2 of 2)
Subsystem of model_modified (SysBioChalmers/EnzymeConstrained_humanModels), a genome-scale metabolic model of Homo sapiens. It holds 1909 reactions and 22 genes.

reaction | equation | compartment | EC | gene rule | PMID
Boundary reactions, extracellular, both ways: Sm (D18:0/24:0), Sphingomyelin; Sm (D18:0/25:0), Sphingomyelin; Stearoyl Ethanolamide; Suberic Acid; Cia-5,8, Tetradecadienoic Acid; C14:0-Ethanolamide, Tetradecanoyl Ethanolamide; threonate; N6,N6,N6-trimethyl-L-lysine; Tridecanoyl Thanolamide (C13:0); tetradecenoylcarnitine(5); Thromboxane B2; urocanate; 10-HETE; 1-Vaccenoyl-Cholesterol, Cholesterol-Ester (18:1, Delta 11); 1-Linoleoyl-Cholesterol, Cholesterol-Ester (18:2, Delta 9, 12); 1-Gamma-Linolenoyl-Cholesterol, Cholesterol-Ester (18:3, Delta 6, 9, 12); Cholesteryl Arachidonate, Cholesterol-Ester (20:4, Delta 5,8,11,14); 1-Timnodnoyl-Cholesterol, Cholesterol-Ester (20:5, Delta 5,8,11,14,17); Cholesteryl Docosahexanoate, Cholesterol-Ester (22:6, Delta 4,7,10,13,16,19); Acetyl Isoleucine (Chemspider Id: 9964364); N-Acetylleucine; Acetylhomoserine; Phenylacetylglycine; 3-(3-Hydroxy-Phenyl)Propionate; 3-methoxytyramine; 5-aminolevulinate; D-Arabitol; N-acetyl-L-glutamate; allantoin; cis-gondoic acid; (8Z,11Z,14Z)-Eicosatrienoic Acid; lauric acid; Glycerol 2-Phosphate; glycolate; L-cysteate; OAA; phenylacetate; Phenyllactate; 3-phosphoserine; (9E)-tetradecenoic acid; 3-Hydroxycinnamic Acid; 3-Hydroxyphenylpropionic Acid (3-Hppa); hippurate; Phenylacetylglycine; benzoate; P-Cresol; P-Cresol Sulfate; Indoxyl Sulfate; normetanephrine; 16alpha-hydroxyestrone; retinal; Maltotetraose; L-Prolinylglycine; dihydrobiopterin; tetrahydrobiopterin; Alanyl-Arginyl-Cysteine; Alanyl-Arginyl-Glycine; Alanyl-Asparaginyl-Leucine; Alanyl-Glycyl-Lysine; Alanyl-Histidyl-Alanine; Alanyl-Lysine-Threonine; Arginyl-Alanyl-Alanine; Arginyl-Alanine-Phenylalanine; Arginyl-Alanyl-Threonine; Arginyl-Arginine; Arginyl-Arginyl-Lysine; Arginyl-Arginyl-Metheonine; Arginyl-Cystinyl-Glycine; Arginyl-Cystinyl-Serine; Arginyl-Glutamyl-Glutamate; Arginyl-Glutamyl-Proline; Arginyl-Glycyl-Glycine; Arginyl-Histidyl-Threonine; Arginyl-Leucyl-Phenylalanine; Arginyl-Lysyl-Aspartate; Arginyl-Phenylalanine-Arginine; Arginyl-Prolyl-Methionine; Arginyl-Prolyl-Threonine; Arginyl-Seryl-Serine; Argtyrval; Arginyl-Valyl-Cysteine; Arginyl-Valyl-Tryptophan; Asparaginyl-Asparaginyl-Arginine; Asparaginyl-Cysteinyl-Cysteine; Asparaginyl-Methionyl-Proline; Asparaginyl-Phenylalanyl-Aspartate; Asparaginyl-Phenylalanyl-Cysteine; Asparaginyl-Tyrosyl-Glycine; Asparaginyl-Tyrosyl-Phenylalanine; Asparaginyl-Tyrosyl-Threonine; Asparaginyl-Alanyl-Arginine; Aspartyl-Asparaginyl-Glutamate; Aspartyl-Glutamate; Aspartyl-Glutamyl-Proline; Aspartyl-Glutamyl-Tryptophan; Aspartyl-Histidyl-Cysteine; Aspartyl-Histidyl-Proline; Aspartyl-Lysyl-Glutamate; Aspartyl-Lysyl-Histidine; Aspartyl-Methionyl-Aspartate; Aspartyl-Prolyl-Lysine; Aspartyl-Valyl-Asparagine; Cystyl-Asparaginyl-Methionine; Cystyl-Aspartyl-Phenylalanine; Cystyl-Cysteine; Cystyl-Glutaminyl-Methionine; Cystyl-Glutamyl-Histidine; Cystyl-Glutamyl-Tryptophan; Cystyl-Leucyl-Threonine; Cystyl-Seryl-Methionine; Cystyl-Tyrosyl-Asparagine; Glutaminyl-Asparaginyl-Glutamine; Glutaminyl-Histidyl-Histidine; Glutaminyl-Histidyl-Lysine; Glutaminyl-Lysyl-Lysine; Glutaminyl-Lysyl-Tryptophan; Glutaminyl-Prolyl-Glutamate; Glutaminyl-Tryptophanyl-Glutamate; Glutaminyl-Tyrosyl-Leucine; Glutaminyl-Arginyl-Leucine; Glutaminyl-Asparaginyl-Leucine; Glutamyl-Glutamate; Glutamyl-Isoleucyl-Lysine; Glutamyl-Leucine; Glutamyl-Methionine; Glutamyl-Methioninyl-Histidine; Glutamyl-Threonine; Glutamyl-Threonyl-Lysine; Glutamyl-Tryptophanyl-Alanine; Glycyl-Histidyl-Asparagine; Glycyl-Histidyl-Lysine; Glycyl-Lysyl-Cysteine; Glycyl-Lysyl-Phenylalanine; Glycyl-Tyrosyl-Lysine; Glycyl-Valyl-Histidine; Histidyl-Arginyl-Cysteine; Histidyl-Arginyl-Serine; Histidyl-Aspartate; Histidyl-Cystyl-Cysteine; Histidyl-Glutaminyl-Alanine; Histidyl-Glutamate; Histidyl-Glutamyl-Glutamine; Histidyl-Lysyl-Lysine; Histidyl-Histidyl-Lysine; Histidyl-Lysyl-Alanine; Histidyl-Lysyl-Glutamate; Histidyl-Lysyl-Isoleucine; Histidyl-Lysyl-Threonine; Histidyl-Lysyl-Valine; Histidyl-Methionine.
Boundary reactions, extracellular, both ways: Histidyl-Methionyl-Glutamine; Histidyl-Phenylalanyl-Arginine; Histidyl-Prolyl-Lysine; Histidyl-Tryptophanyl-Histidine; Isoleucyl-Arginyl-Isoleucine; Isoleucyl-Asparaginyl-Histidine; Isolecyl-Aspartate; Isolecyl-Glutaminyl-Glutamate; Isolecyl-Glycyl-Arginine; Isolecyl-Prolyl-Lysine; Isolecyl-Seryl-Arginine; Isolecyl-Tryptophanyl-Tyrosine; Leucyl-Alanyl-Arginine; Leucyl-Asparaginyl-Aspartate; Leucyl-Aspartyl-Lysine; Leucyl-Leucyl-Tryptophan; Leucyl-Proline; Leucyl-Prolyl-Arginine; Leucyl-Seryl-Tryptophan; Leucyl-Tryptophan; Leucyl-Tryptophanyl-Arginine; Leucyl-Tyrosyl-Tyrosine; Leucyl-Valine; Lysyl-Arginyl-Leucine; Lysyl-Cysteinyl-Histidine; Lysyl-Glutaminyl-Phenylalanine; Lysyl-Glutamyl-Glutamate; Lysyl-Lysyl-Lysine; Lysyl-Phenylalanyl-Isoleucine; Lysyl-Tryptophanyl-Arginine; Lysyl-Tyrosyl-Isoleucine; Lysyl-Valyl-Phenylalanine; Lysyl-Valyl-Tryptophan; Methionyl-Arginyl-Leucine; Methionyl-Asparaginyl-Tyrosine; Methionyl-Glutaminyl-Tyrosine; Methionyl-Glycyl-Arginine; Methionyl-Histidyl-Lysine; Methionyl-Methionyl-Isoleucine; Methionyl-Phenylalanyl-Arginine; Methionyl-Tryptophanyl-Phenylalanine; Phenylalanyl-Asparaginyl-Methionine; Phenylalanyl-Aspartate; Phenylalanyl-Glutaminyl-Phenylalanine; Phenylalanyl-Leucine; Phenylalanyl-Leucyl-Aspartate; Phenylalanyl-Leucyl-Histidine; Phenylalanyl-Lysyl-Alanine; Phenylalanyl-Lysyl-Proline; Phenylalanyl-Phenylalanine; Phenylalanyl-Phenylalaninyl-Asparagine; Phenylalanyl-Phenylalaninyl-Threonine; Phenylalanyl-Prolyl-Arginine; Phenylalanyl-Seryl-Tryptophan; Phenylalanyl-Threonyl-Lysine; Phenylalanyl-Tryptophanyl-Leucine; Phenylalanyl-Tyrosine; Phenylalanyl-Tyrosinyl-Glutamine; Phenylalanyl-Tyrosinyl-Lysine; Prolyl-Arginyl-Aspartate; Prolyl-Arginyl-Cysteine; Prolyl-Asparaginyl-Cysteine; Prolyl-Cysteine; Prolyl-Glutaminyl-Proline; Prolyl-Glutamatsyl-Lysine; Prolyl-Histidine; Prolyl-Histidyl-Tyrosine; Prolyl-Leucyl-Arginine; Prolyl-Lysyl-Proline; Prolyl-Phenylalanine; Prolyl-Prolyl-Arginine; Prolyl-Prolyl-Proline; Prolyl-Tryptophanyl-Lysine; Prolyl-Tryptophanyl-Threonine; Prolyl-Valyl-Glutamine; Seryl-Arginyl-Alanine; Seryl-Arginyl-Tryptophan; Seryl-Cysteinyl-Arginine; Seryl-Glycyl-Glutamate; Seryl-Lysyl-Histidine; Seryl-Phenylalanyl-Lysine; Seryl-Tryptophanyl-Histidine; Threonyl-Arginyl-Tyrosine; Threonyl-Asparaginyl-Tyrosine; Threonyl-Glutaminyl-Glutamate; Threonyl-Glutaminyl-Tyrosine; Threonyl-Histidinyl-Histidine; Threonyl-Isoleucyl-Arginine; Threonyl-Methionyl-Arginine; Threonyl-Phenylalanyl-Arginine; Threonyl-Seryl-Arginine; Threonyl-Threonyl-Arginine; Threonyl-Tyrosyl-Methionine; Tryptophanyl-Alanyl-Proline; Tryptophanyl-Arginyl-Alanine; Tryptophanyl-Aspartyl-Aspartate; Tryptophanyl-Glutaminyl-Glutamine; Tryptophanyl-Glutamyl-Glycine; Tryptophanyl-Glutamyl-Leucine; Tryptophanyl-Glutamyl-Proline; Tryptophanyl-Glutamyl-Tyrosine; Tryptophanyl-Glycyl-Leucine; Tryptophanyl-Glycyl-Phenylalanine; Tryptophanyl-Glycyl-Valine; Tryptophanyl-Histidyl-Methionine; Tryptophanyl-Isoleucyl-Lysine; Tryptophanyl-Isoleucyl-Tryptophan; Tryptophanyl-Leucyl-Valine; Tryptophanyl-Lysine; Tryptophanyl-Methionyl-Arginine; Tryptophanyl-Methionyl-Valine; Tryptophanyl-Phenylalanine; Tryptophanyl-Prolyl-Glycine; Tryptophanyl-Prolyl-Leucine; Tryptophanyl-Prolyl-Valine; Tryptophanyl-Seryl-Tyrosine; Tryptophanyl-Threonyl-Glutamate; Tryptophanyl-Threonyl-Isoleucine; Tryptophanyl-Threonyl-Tyrosine; Tryptophanyl-Tyrosyl-Glutamine; Tryptophanyl-Tyrosyl-Tyrosine; Tryptophanyl-Valyl-Aspartate; Tyrosyl-Alanine; Tyrosyl-Alaninyl-Phenylalanine; Tyrosyl-Arginyl-Glutamate; Tyrosyl-Arginyl-Serine; Tyrosyl-Aspartyl-Arginine; Tyrosyl-Cysteinyl-Glycine; Tyrosyl-Cysteinyl-Threonine; Tyrosyl-Glutamate; Tyrosyl-Leucyl-Arginine; Tyrosyl-Phenylalanyl-Tyrosine; Tyrosyl-Threonine; Tyrosyl-Tryptophanyl-Phenylalanine; Tyrosyl-Tyrosine; Tyrosyl-Valyl-Methionine; Valyl-Arginyl-Glycine; Valyl-Histidyl-Asparagine; Valyl-Leucyl-Phenylalanine; Valyl-Lysyl-Tyrosine; Valyl-Phenylalanyl-Arginine; Valyl-Prolyl-Tryptophan; Valyl-Seryl-Arginine; Valyl-Tryptophanyl-Phenylalanine; Valyl-Tryptophanyl-Valine; Valyl-Valine; Tryptophanyl-Glycyl-Aspartate; SM pool; Hexanoate (N-C6:0); L-Homocystine.
Boundary reactions, extracellular, both ways: core 4; F1alpha; D-Galactosamine; glcnac-alpha-1,4-core 1; Menaquinone-10; Menaquinone-11; Menaquinone-7; Menaquinone-9; de-Fuc form of PA6 (wo peptide linkage); lipoamide; N-acetylgalactosamine; N-acetylneuraminate; creatine-phosphate; cis-aconitate; azelaic acid; phosphatidate-LD-TAG pool; O-methylhippurate; glycogenin G4G4; 3alpha,7alpha-dihydroxy-5beta-cholestanate; 3alpha,7alpha,12alpha-trihydroxy-5beta-cholestanate; 5beta-cholestane-3alpha,7alpha,26-triol; 7alpha-hydroxycholest-4-en-3-one; 7alpha,12alpha-dihydroxycholest-4-en-3-one; 7-Ketolithocholate; 2-oxobutyrate; Glutarate; D-gluconic acid; fumarate; Glycylleucine; Glycyl-Phenylalanine; Glycylproline; malate; PPi; indoleacetate; NH4+; galactitol; D-glucarate; glucuronate; Maltohexaose; putrescine; spermidine; xanthine; 4-hydroxybenzoate; 3,4-dihydroxyphenylacetate; Menaquinone-8; Indole; Methanethiol; phenylpyruvate; tyramine; 2-hydroxyphenylacetate; lanosterol; vanillylmandelate; glyoxalate; 2-methylbutyrylglycine; 3-methylcrotonoylglycine; isovalerylglycine; N-Acetyl-Tyrosine; Succinylacetone; Vanil-Lactate; N-Acetylvanilalanine; 2-Hydroxy-3-Methyl-Valerate; 2-Hydroxy-Isovalerate; 2-Methyl-3-Hydroxy-Butyrate; 2-Methyl-3-Hydroxy-Valerate; 3-Hydroxy-3-Methyl-Glutarate; 3-Methyl-Glutaconate; 3-Methyl-Glutarate; Propionyl-Glycine; Mevalonate-Lactone; Tiglyl Glycine; 3-Hydroxy-Glutarate; Glutaconate; 3-Hydroxyisovaleric Acid; 3-Hydroxy-Adipate; 3-Hydroxy-Sebacic Acid; 3-Hydoxy-Suberic Acid; 5-Hydroxyhexanoic Acid; 7-Hydroxy-Octanoate; Ethylmalonic Acid; Hexanoyl-Glycine; Methyl-Succinate; Suberyl-Glycine; 4-Hydroxy-Butyrate; 2-Hydroxy-Isocaproate; 2-Hydroxy-Glutarate; 7Z,10Z-Hexadecadienoic Acid; (Z,Z,Z)-7,10,13-Hexadecatrienoic Acid; Trans-Delta-2-Heptadecanoic Acid; Trans,Cis,Cis-2,11,14-Eicosatrienoic Acid; 5,8,11,14,17-Eicosapentenoic Acid; isobutyrylglycine; N-acetyl-L-cysteine; 4-coumarate; succinate semialdehyde; 15(R)-HEPE; ecgonine-methyl ester; 12-hydroxy-arachidonate; 18-hydroxy-arachidonate; squalene; 5-guanidino-2-oxopentanoate; 4-androstene-3,17-dione; dehydroepiandrosterone; 16alpha-hydroxydehydroepiandrosterone; 5alpha-androstane-3,17-dione; 5alpha-androstane-3alpha,17beta-diol; estrone; 2-hydroxyestrone; 2-hydroxyestradiol-17beta; 2-methoxyestrone; 2-methoxyestradiol-17beta; 21-hydroxyallopregnanolone; 11-deoxycortisol; 11-deoxycorticosterone; pregnenolone; allopregnanolone; 17alpha-hydroxyprogesterone; 17alpha-hydroxypregnenolone; 5alpha-pregnane-3,20-dione; cholesterol-ester-palm; pregnenolone sulfate; 17alpha-hydroxypregnenolone sulfate; 24-hydroxycholesterol; 26-hydroxycholesterol; 25-hydroxycholesterol; desmosterol; cholesterol-sulfate; 3-iodo-L-tyrosine; 3,5-diiodo-L-tyrosine; 13-cis-retinoate; 9-cis-retinoate; 2,5-dihydroxybenzoate; 3,4-dihydroxymandelate; formyl-N-acetyl-5-methoxykynurenamine; peroxynitrite; (18R)-HEPE; 5(S)-HEPE; 5,15-DiHETE; 15-deoxy-prostaglandin J2; 11-dehydro-thromboxane B2; 4-hydroxy-2-nonenal; homocysteine-thiolactone; gamma-glutamyl-cysteine; N8-acetylspermidine; 5-methoxytryptophol; melatonin; 6-hydroxymelatonin; tryptamine; picolinic acid; N-methylsalsolinol; salsolinol.
Boundary reactions, extracellular, both ways: uroporphyrin I; N-methylhistamine; porphobilinogen; 1,3-diaminopropane; methylamine; propane-1,2-diol; S-adenosylmethioninamine; L-xylulose; D-xylulose; malonic-dialdehyde; sphingosine; hexadecenoylcarnitine(9); imidazole-4-acetate; 5-hydroxytryptophol; 5,10-methylene-THF; protoporphyrin; aminoacetone; quinonoid dihydrobiopterin; sphinganine; selenomethionine; N1-acetylspermidine; calcitriol; pristanic acid; 12,13-hydroxyoctadec-9(z)-enoate; 9,10-hydroxyoctadec-12(Z)-enoate; fructose-1,6-bisphosphate; cocaine; 5-amino-2-oxopentanoic acid; Very Low Density Lipoprotein; Intermediate Density Lipoprotein; Low Density Lipoprotein; High Density Lipoprotein; apoB100; apoC1; apoC2; apoC3; apoE; Dopamine 4-O-Sulphate; Dopamine-4-O-Glucuronide; Dopamine-3-O-Glucuronide; 4-S-Glutathionyl-5,6-Dihydroxyindoline; 5-S-Cysteinyldopamine; 5-S-glutathionyl-dopamine; 6,7-dihydroxy-1,2,3,4-tetrahydroisoquinoline; 1,2-dehydrosalsolinol; GD3; glucosylceramide pool; GM3; CMP-N-acetylneuraminate; GD2; GD1a; 3,4-Dihydroxyphenylethanol; 12-Dehydrocholic acid; 12-Oxodeoxycholic acid; 12oxo-3alpha,7alpha-Dihydroxy-5beta-cholan-24-oic acid; 3-Dehydrochenodeoxychollyc acid; 7oxo-3alpha-hydroxy-5beta-cholan-24-oic acid; 3-Dehydrocholic acid; 3oxo-7alpha,12alpha-Dihydroxy-5beta-cholan-24-oic acid; 3-dehydro-Deoxycholate; 3-dehydro-Lithocholate; 7-Dehydrochenodeoxycholic acid; 7oxo-3alpha-hydroxy-5beta-cholan-24-oic acid; 7-Dehydrocholic acid; 7-Oxodeoxycholic acid; 7oxo-3alpha,12alpha-Dihydroxy-5beta-cholan-24-oic acid; Cholic acid-24glucuronide, CA-24G; Cholic acid 3-sulfate; Chenodeoxycholic acid-24glucuronide, CDCA-24G; Chenodeoxycholic acid-3glucuronide, CDCA-3G; Coprostanol; Deoxycholic acid-24glucuronide, CDA-24G; Deoxycholic acid-3glucuronide, CDA-3G; Deoxycholic acid 3-sulfate; Glycocholic acid 3-sulfate; Glycochenodeoxycholic acid 3-sulfate; Glycodeoxycholic acid 3-sulfate; Glycoursodeoxycholic acid 3-sulfate; Hyocholic acid-24glucuronide, HCA-24G; Hyocholic acid-6glucuronide, HCA-6G; Hyodeoxycholic acid-24glucuronide, HDCA-24G; Hyodeoxycholic acid-6glucuronide, HDCA-6G; Hyocholic acid; gamma-Muricholate; Isochenodeoxycholic acid; 3beta,7alpha-Dihydroxy-5beta-cholanic acid; Isochenodeoxycholic acid; 3beta,7alpha,12alpha-Trihydroxy-5beta-cholanic acid; Lithocholic acid-24glucuronide, CDCA-24G; Lithocholic acid-3glucuronide, CDCA-3G; Lithocholic acid 3-sulfate; Taurocholic acid 3-sulfate; Taurochenodeoxycholic acid 3-sulfate; Taurodeoxycholic acid 3-sulfate; Taurohyocholic acid; N-(3alpha,6alpha,7alpha-Trihydroxy-5beta-cholan-24-oyl)taurine; Tauroursodeoxycholic acid 3-sulfate; Ursocholic acid; 3alpha,7beta,12alpha-Trihydroxy-5beta-cholan-24-oic acid; 3alpha,7beta,12alpha-Trihydroxy-5beta-cholanic acid; 7beta-Hydroxyisocholic acid; 7-Epicholic acid; Ursodeoxycholic acid 3-sulfate; 12-HT or M-VI, 12-hydroxy tacrolimus; 13,31-O-Didesmethyl-tacrolimus; 13-O-desmethyl tacrolimus, 13-DMT or M-I; 1,4-Dihydroxy-midazolam; 13,15-O-didesmethyl tacrolimus; 15, 31-O-Didesmethyl-tacrolimus; 15-DMT or M-III, 15-O-desmethyl tacrolimus; 1-hydroxy S-ibuprofen; 1-hydroxy S-ibuprofen-glucuronide; 1'-OH-midazolam-glucuronide; 1'-OH-midazolam; 2-hydroxy-atorvastatin-acid / ortho-hydroxy-atorvastatin acid; 2-hydroxy-atorvastatin-acyl-glucuronide; 2-hydroxy-atorvastatin-lactone / ortho-hydroxy-atorvastatin lactone; 2-hydroxy-atorvastatin-lactone-glucuronide; 2-hydroxy-R-ibuprofen; 2-hydroxy-S-ibuprofen; 2-hydroxy S-ibuprofen-glucuronide; 31-DMT or M-II, 31-O-desmethyl tacrolimus; 3'-alpha,5'beta-dihydroxy-pravastatin / 3'-alpha5'beta6'beta-trihydroxy pravastatin; 3',5'-dihydrodiol-simvastatin-lactone form; 3-hydroxy R-ibuprofen; 3-hydroxy S-ibuprofen; 3-hydroxy S-ibuprofen-glucuronide; 3''-hydroxy-lovastatin acid form; 3'-S-hydroxy-pravastatin; 3'-S-hydroxy-pravastatin-tetranor; 3'-hydroxy-simvastatin-acid form; 3-alpha-iso-pravastatin; 3-hydroxy-acetaminophen; 4-beta-OH-gliclazide; 4-hydroxy-atorvastatin-acid / para-hydroxy-atorvastatin acid; 4-hydroxy-atorvastatin-lactone / para-hydroxy-atorvastatin lactone; 4-OH-midazolam-glucuronide; 4-OH-midazolam; 3-keto-5,6,-dihydroxy-pravastatin; 5,6-epoxy-3-alpha-iso-pravastatin; 5-hydroxy-fluvastatin; 5-hydroxy-fluvastatin-glucuronide; 6-alpha-OH-gliclazide; 6-beta-OH-gliclazide; 6-beta-OH-gliclazide-glucuronide; 6'-beta-carboxy-simvastatin-acid form; 6-epipravastatin; 6'-beta-hydroxy-lovastatin lactone form; 6'-beta-hydroxy-methyl-simvastatin-acid form; 6'-beta-hydroxy simvastatin acid; 6'-exomethylene-lovastatin-acid form; 6'-exomethylene-lovastatin lactone form; 6-hydroxy-fluvastatin; 6-hydroxy-fluvastatin-glucuronide; 7-alpha-OH-gliclazide; 7-beta-OH-gliclazide; 7-beta-OH-gliclazide-glucuronide; 7-hydroxy-3-alpha-iso-pravastatin; acetaminophen/paracetamol; Acetaminophen glucuronide; acetaminophen-glutathione-conjugate; allopurinol; AM19 (cyclosporine); AM1A4N (cyclosporine); AM1Ac (cyclosporine).
Boundary reactions, extracellular, both ways: AM1A (cyclosporine); AM1AL (cyclosporine); AM1c4N9 (cyclosporine); AM1c9 (cyclosporine); AM1c (cyclosporine); AM1c-glucuronide (cyclosporine); AM1 (cyclosporine); AM4N9 (cyclosporine); AM4N (cyclosporine); AM9 (cyclosporine); atorvastatin-acid; atorvastatin-lactone; R-carboxy ibuprofen; S-carboxy ibuprofen; S-carboxy ibuprofen glucuronide; carboxy-gliclazide; cerivastatin; cerivastatin-M1; cerivastatin-M23; cerivastatin-M24; cyclosporine; cyclosporine-sulphate; cysteine-conjugate-acetaminophen; deoxy-fluvastatin-dinor; N-desisopropyl-fluvastatin; dehydro-gliclazide; desacyl dehydro-pravastatin; 31-O-Desmethyl,19-Hydroxy,37, 39-Epoxy-tacrolimus; fluvastatin; des-isopropyl-dihydro-fluvastatin-tetranor; des-isopropyl-dihydro-fluvastatin-tetranor-glucuronide; glucuronide-conjugate of 3-methoxy-acetaminophen; Gliclazide; glucuronide-thiomethyl-acetaminophen conjugate; ibuprofen-R; ibuprofen-S; ibuprofen acyl glucuronide; 3'-hydroxy-iso-delta-4',5'-hydroxy acid form of lovastatin; Losartan-E3174/ losartan-M6; Losartan; Losartan-N1-glucuronide; Losartan-M1; Losartan-M2; Losartan-M4 (glucuronide derivative); Losartan-M5; Losartan-N2-glucuronide / Losartan-M7; lovastatin lactone form; Midazolam; Midazolam-glucuronide; acetaminophen-mercapturate-conjugate/N-acetyl-cysteine-acetaminophen; Methyl-hydroxy-gliclazide; N-desmethyl-rosuvastatin; Nifedipine; acid metabolite of nifedipine; lactone form of nifedipine; Nitropyridine metabolite of nifedipine; hydroxy metabolite of nifedipine; oxypurinol; oxypurinol-1-riboside; oxypurinol-7-riboside; des-isoproylpropionic-acid-fluvastatin; pitavastatin; pitavastatin-lactone; pitavastatin-M3; pravastatin; pravastatin glucuronide; rosuvastatin; rosuvastatin-5S-lactone; sulphate-conjugate-3-methoxy-acetaminophen; simvastatin lactone form; simvastatin dihydroxy acid form; sulphate-conjugate of thiomethyl-acetaminophen; sulphate-conjugate-acetaminophen; Tacrolimus; taurine conjugate of S-ibuprofen; threo-isomer of fluvastain; trans-lactone-fluvastatin; Torasemide; Torasemide-M1; Torasemide-M3; Torasemide-M5; triol metabolite of pravastatin; thiomethyl-sulphoxide-acetaminophen-glucuronide; thiomethyl-sulphoxide-acetaminophen-sulphate; 1-alpha,25-dihydroxyvitamin D2; 2-arachidonoylglycerol; TAG-chylomicron pool; 1,2-diacylglycerol-chylomicron pool; fatty acid-chylomicron pool; 1-acylglycerol-chylomicron pool; 1,2-diacylglycerol-VLDL pool; fatty acid-VLDL pool; 1-acylglycerol-VLDL pool; fatty acid-uptake pool; (10Z)-heptadecenoic acid; (11Z,14Z)-eicosadienoic acid; (11Z,14Z,17Z)-eicosatrienoic acid; (13Z)-eicosenoic acid; (13Z)-octadecenoic acid; (13Z,16Z)-docosadienoic acid; (7Z)-octadecenoic acid; (7Z)-tetradecenoic acid; 10,13,16,19-docosatetraenoic acid; 10,13,16-docosatriynoic acid; 12,15,18,21-tetracosatetraenoic acid; 13,16,19-docosatrienoic acid; 7-palmitoleic acid; 8,11-eicosadienoic acid; 9-eicosenoic acid; 9-heptadecylenic acid; cis-cetoleic acid; henicosanoic acid; mead acid; nonadecylic acid; physeteric acid; tricosanoic acid; tridecylic acid; ximenic acid; activation-ppara; bile-PC pool; carbonate; maltoheptaose; maltohexaose; maltopentaose; maltotetraose; retinyl palmitate; Li+; guanidine; metformin; quinidine; Mg2+; Cu2+; cimetidine; fatty acid-LD-TG1 pool; fatty acid-LD-TG2 pool; fatty acid-LD-TG3 pool; fatty acid-LD-PE pool; fatty acid-LD-PC pool; fatty acid-LD-PI pool; fatty acid-LD-PS pool; fatty acid-LD-SM pool.
Boundary reactions, lysosome, both ways: cholesterol-ester pool.
Boundary reactions, nucleus, closed by default: 13-cis-oxo-retinoate; 13-cis-retinoate; dATP; dCTP; dGTP; dTTP; 4-hydroxyretinoic acid; 4-oxo-13-cis-retinoate; calcitriol; 4-aminobutyrate; ITP; sphinganine-1-phosphate; sphingosine-1-phosphate; Ganglioside Gm1; Gda1 Hs; phosphatidylinositol-3,5-bisphosphate; retinoate; 15(S)-HPETE; 5-methyl-THF; THF; biotin.
Boundary reactions, lysosome, closed by default: L-asparagine; Protein-Linked Serine Or Threonine Residue (O-Glycosylation Site); L-serine; GD3; 4-aminobutyrate.
Boundary reactions, cytosol, closed by default: alpha-tocotrienol; Beta-Tocopherol; 3-deoxy-D-glycero-D-galacto-2-nonulosonic acid; Melanin; spermine; gamma-tocopherol; citrulline; taurine; 5(S)-HPETE; cystine; anthranilate; folate; nicotinamide; pantothenate; ascorbate; K+; PE-LD pool; ADP-ribose-2-phosphate; AKG; Band Membrane Protein (Methylated, Universal, Erythrocyte -> 2.1,3,4.1); formate; 1D-myo-inositol-1,3,4,5-tetrakisphosphate; 1D-myo-inositol-1,3,4-trisphosphate; D-myo-inositol-1,4,5-trisphosphate; 1D-myo-inositol-1,4-bisphosphate; PC-LD pool; Band Membrane Protein (Universal, Erythrocyte --> 2.1,3,4.1); Menaquinone-10; Menaquinone-11; Menaquinone-7; Menaquinone-8; Menaquinone-9; D-Galactosamine; N-acetylmethionine; fatty acid-retinol pool; 25-hydroxyvitamin D2; Fatty Acid 9-Cis-Retinol; Chenodeoxycholate; lithocholate; taurolithocholate; glycolithocholate; ursodeoxycholate; tauroursodeoxycholate; glycoursodeoxycholate; sulfoglycolithocholate; sulfotaurolithocholate; sulfochenodeoxycholate; Tyr-194 Of Apo-Glycogenin Protein (Primer For Glycogen Synthesis); alpha-tocopherol; biotin; (4Z,7Z,10Z,13Z,16Z,19Z)-docosahexaenoyl-CoA; choline; cholate; CoA; DHA; glycochenodeoxycholate; 13-Docosenoyl Coenzyme A; FAD; Fe3+; glycocholate; Beta Glucan-Glycocholate Complex; glycogenin G4G7; palmitate; linoleate; linoleoyl-CoA; linolenoyl-CoA; gamma-linolenoyl-CoA; NAD+; NADP+; oleoyl-CoA; phylloquinone; palmitoyl-CoA; pyridoxamine; pyridoxal; pyridoxine; Fatty Acid Retinol; retinol; stearoyl-CoA; TAG-VLDL pool; taurocholate; taurochenodeoxycholate; taurodeoxycholate; THF; thiamin-PP; thiamin-PPP; EPA; (5Z,8Z,11Z,14Z,17Z)-eicosapentaenoyl-CoA; vitamin D3; 3alpha,7alpha-dihydroxy-5beta-cholestanate; 3alpha,7alpha,12alpha-trihydroxy-5beta-cholestanate; 5beta-cholestane-3alpha,7alpha,26-triol; 7alpha-hydroxycholest-4-en-3-one; 7alpha,12alpha-dihydroxycholest-4-en-3-one; 7-Ketolithocholate; 3alpha,12alpha-dihydroxy-5beta-cholanate; 5beta-cholestane-3alpha,7alpha,12alpha,24s,25-pentol; Myelin Sheath; Neuromelanin; 3,4-dihydroxyphenylacetaldehyde; nitrite; tachysterol 3; 6-Hydroxydopamine-Quinone; Phytosphingosine-1-Phosphate; creatine-phosphate; Na+; 2-Hydroxyhexadecanal; 12-Dehydrocholic acid; 12-Oxodeoxycholic acid; 12oxo-3alpha,7alpha-Dihydroxy-5beta-cholan-24-oic acid; 3-Dehydrochenodeoxychollyc acid; 7oxo-3alpha-hydroxy-5beta-cholan-24-oic acid; 3-Dehydrocholic acid; 3oxo-7alpha,12alpha-Dihydroxy-5beta-cholan-24-oic acid; 3-dehydro-Deoxycholate; 3-dehydro-Lithocholate; 7-Dehydrochenodeoxycholic acid; 7oxo-3alpha-hydroxy-5beta-cholan-24-oic acid; 7-Dehydrocholic acid; 7-Oxodeoxycholic acid; 7oxo-3alpha,12alpha-Dihydroxy-5beta-cholan-24-oic acid; Cholic acid-24glucuronide, CA-24G; Cholic acid 3-sulfate; Chenodeoxycholic acid-24glucuronide, CDCA-24G; Chenodeoxycholic acid-3glucuronide, CDCA-3G; Coprostanol; Deoxycholic acid-24glucuronide, CDA-24G; Deoxycholic acid-3glucuronide, CDA-3G; Deoxycholic acid 3-sulfate; Glycocholic acid 3-sulfate; Glycochenodeoxycholic acid 3-sulfate; Glycodeoxycholic acid 3-sulfate; Glycoursodeoxycholic acid 3-sulfate; Hyocholic acid-24glucuronide, HCA-24G; Hyocholic acid-6glucuronide, HCA-6G; Hyodeoxycholic acid-24glucuronide, HDCA-24G; Hyodeoxycholic acid-6glucuronide, HDCA-6G; Hyocholic acid; gamma-Muricholate; Isochenodeoxycholic acid; 3beta,7alpha-Dihydroxy-5beta-cholanic acid; Isochenodeoxycholic acid; 3beta,7alpha,12alpha-Trihydroxy-5beta-cholanic acid; Lithocholic acid-24glucuronide, CDCA-24G; Lithocholic acid-3glucuronide, CDCA-3G; Lithocholic acid 3-sulfate; Taurocholic acid 3-sulfate; Taurochenodeoxycholic acid 3-sulfate; Taurodeoxycholic acid 3-sulfate; Taurohyocholic acid; N-(3alpha,6alpha,7alpha-Trihydroxy-5beta-cholan-24-oyl)taurine; Tauroursodeoxycholic acid 3-sulfate; Ursocholic acid; 3alpha,7beta,12alpha-Trihydroxy-5beta-cholan-24-oic acid; 3alpha,7beta,12alpha-Trihydroxy-5beta-cholanic acid; 7beta-Hydroxyisocholic acid; 7-Epicholic acid; Ursodeoxycholic acid 3-sulfate; histidine; isoleucine; leucine; lysine; methionine; phenylalanine; threonine; tryptophan.
Boundary reactions, cytosol, closed by default: valine; alanine; arginine; asparagine; aspartate; cysteine; glutamine; glutamate; proline; serine; tyrosine; glycine; 5-S-glutathionyl-L-dopa; 5-S-cysteinyldopa; 4-S-Glutathionyl-5,6-Dihydroxyindoline; 5,6-indolequinone-2-carboxylate; Indole-5,6-Quinone; 5-S-Cysteinyldopamine; 5-S-glutathionyl-dopamine; dopaminochrome; 4-aminobutyrate; dopamine; serotonin; adrenaline; acetylcholine; histamine; 4-hydroxy-2-quinolinecarboxylic acid; noradrenaline; tyramine; kynurenine; DNA-5-methylcytosine.
Boundary reactions, Golgi apparatus, closed by default: core 5; core 7; core 8; disialyl-T antigen; glcnac-alpha-1,4-core 2; n5m2masn; sialyl-Tn antigen; T-antigen; GD3; K+; Na+.
Boundary reactions, mitochondria, closed by default: dATP; dCTP; dGTP; dTTP; trans-4-hydroxy-L-proline; GD3; thiamin; cob(II)alamin; cob(I)alamin; 1-alpha,24R,25-trihydroxyvitamin D2; biotin.
Boundary reactions, endoplasmic reticulum, closed by default: dem2emgacpail; dgpi; ethanolamine-phosphate; gpi; m3gacpail; mem2emgacpail; glycophosphatidylinositol-(GPI)-anchored-protein-precursor; 5(S)-HPETE; PE-LD pool; palmitoyl-CoA; Na+; 15(S)-HPETE; L-serine.
Boundary reactions, extracellular, closed by default: Chylomicron Lipoprotein.
Boundary reactions, peroxisome, closed by default: Na+; 15(S)-HPETE.